EMBL GEMs Rothia dentocariosa ATCC 17931: Inorganic Ion Transport and Metabolism
Organism: Rothia dentocariosa ATCC 17931
15 reactions and 5 genes.
The model file names no subsystems; reactions are grouped by the subsystem or pathway that their identifiers have in BiGG, VMH, KEGG or MetaCyc, so a group may be only a fragment of its pathway.

reaction | equation | compartment | EC | gene rule | PMID
Chloride transport out via proton antiport (2:1) (periplasm) | H+ [cytosol] + 2 Chloride [periplasm] → 2 Chloride [cytosol] + H+ [periplasm] | several | - | HMPREF0733_RS02095 | -
Glycosyl transferase | Enterochelin + UDPglucose → H+ + UDP + Enterobactin monoglycosylated | cytosol | - | - | -
Glycosyl transferase | UDPglucose + Enterobactin monoglycosylated → H+ + UDP + Salmochelin-S4 | cytosol | - | - | -
Enterochelin transport (secretion periplasm) | Enterochelin [periplasm] + H+ [periplasm] → H+ [cytosol] + Enterochelin [extracellular space] | several | - | - | -
Potassium transport out via proton antiport (periplasm) | Potassium [cytosol] + H+ [periplasm] → H+ [cytosol] + Potassium [periplasm] | several | - | HMPREF0733_RS05365 | -
Magnesium (Mg+2) transport in/out via proton antiport (periplasm) | 2 H+ [cytosol] + Magnesium [periplasm] ⇌ Magnesium [cytosol] + 2 H+ [periplasm] | several | - | - | -
Magnesium (Mg+2) ABC transporter (ubtake, periplasm) | ATP [cytosol] + H2O [cytosol] + Magnesium [periplasm] → ADP [cytosol] + H+ [cytosol] + Magnesium [cytosol] + Phosphate [cytosol] | several | 3.6.3.2 | WP_041321944.1 | -
Sodium proton antiporter (H:NA is 2) (periplasm) | Sodium [cytosol] + 2 H+ [periplasm] → 2 H+ [cytosol] + Sodium [periplasm] | several | - | nhaA | -
Sodium transport out via proton antiport (cytoplasm to periplasm) | Sodium [cytosol] + H+ [periplasm] → H+ [cytosol] + Sodium [periplasm] | several | - | HMPREF0733_RS05365 | -
Ammonia reversible transport (periplasm) | Ammonium [periplasm] ⇌ Ammonium [cytosol] | several | - | none (spontaneous) | -
NO transport (diffusion) | Nitric oxide [periplasm] ⇌ Nitric oxide [cytosol] | several | - | none (spontaneous) | -
Phosphate reversible transport via symport (periplasm) | H+ [periplasm] + Phosphate [periplasm] ⇌ H+ [cytosol] + Phosphate [cytosol] | several | - | HMPREF0733_RS03275 | -
Salmochelin S4 Fe III transport via ABC system periplasm | ATP [cytosol] + H2O [cytosol] + Salmochelin-S4-Fe-III [periplasm] → ADP [cytosol] + H+ [cytosol] + Phosphate [cytosol] + Salmochelin-S4-Fe-III [cytosol] | several | - | - | -
Salmochelin S4 Fe III reduction Fe III unloading | Reduced riboflavin + 2 Salmochelin-S4-Fe-III → 2 Fe2+ + 2 H+ + Riboflavin + 2 Salmochelin-S4 | cytosol | - | - | -
Salmochelin S4 transport secretion periplasm | H+ [periplasm] + Salmochelin-S4 [periplasm] → H+ [cytosol] + Salmochelin-S4 [extracellular space] | several | - | - | -